AGORA2 Escherichia coli SE11: Transport, periplasmatic (part 2 of 6)
Organism: Escherichia coli SE11
1163 reactions.

180. Adenosine Transport Cnt3, periplasmatic
   Adenosine [periplasm] + proton [periplasm] ⇌ Adenosine [cytosol] + proton [cytosol]

181. Adenosylcobalamin diffusion extracellular to periplasm
   Adenosylcobalamin [extracellular space] ⇌ Adenosylcobalamin [periplasm]

182. Adenosylcobalamin transport via ABC system, periplasmatic
   Adenosylcobalamin [periplasm] + ATP [cytosol] + Water [cytosol] → Adenosylcobalamin [cytosol] + ADP [cytosol] + proton [cytosol] + hydrogenphosphate [cytosol]

183. Release of B12 by SIMPle Diffusion, periplasmatic
   Adenosylcobalamin [cytosol] → Adenosylcobalamin [periplasm]

184. 2-Oxoglutarate diffusion extracellular to periplasm
   2-Oxoglutarate [extracellular space] ⇌ 2-Oxoglutarate [periplasm]

185. 2-oxoglutarate reversible transport via symport, periplasmatic
   2-Oxoglutarate [periplasm] + proton [periplasm] ⇌ 2-Oxoglutarate [cytosol] + proton [cytosol]

186. L-alanyl-L-aspartate diffusion extracellular to periplasm
   L-alanyl-L-aspartate [extracellular space] ⇌ L-alanyl-L-aspartate [periplasm]

187. L-alanyl-L-aspartate transport via ABC system, periplasmatic
   L-alanyl-L-aspartate [periplasm] + ATP [cytosol] + Water [cytosol] → ADP [cytosol] + L-alanyl-L-aspartate [cytosol] + proton [cytosol] + hydrogenphosphate [cytosol]

188. L-alanyl-L-glutamine diffusion extracellular to periplasm
   L-alanyl-L-glutamine [extracellular space] ⇌ L-alanyl-L-glutamine [periplasm]

189. L-alanyl-L-glutamine transport via ABC system, periplasmatic
   L-alanyl-L-glutamine [periplasm] + ATP [cytosol] + Water [cytosol] → ADP [cytosol] + L-alanyl-L-glutamine [cytosol] + proton [cytosol] + hydrogenphosphate [cytosol]

190. L-alanyl-L-glutamate diffusion extracellular to periplasm
   L-alanyl-L-glutamate [extracellular space] ⇌ L-alanyl-L-glutamate [periplasm]

191. L-alanyl-L-glutamate transport via ABC system, periplasmatic
   L-alanyl-L-glutamate [periplasm] + ATP [cytosol] + Water [cytosol] → ADP [cytosol] + L-alanyl-L-glutamate [cytosol] + proton [cytosol] + hydrogenphosphate [cytosol]

192. L-alanylglycine diffusion extracellular to periplasm
   L-alanylglycine [extracellular space] ⇌ L-alanylglycine [periplasm]

193. L-alanylglycine transport via ABC system, periplasmatic
   L-alanylglycine [periplasm] + ATP [cytosol] + Water [cytosol] → ADP [cytosol] + L-alanylglycine [cytosol] + proton [cytosol] + hydrogenphosphate [cytosol]

194. L-alanyl-L-histidine diffusion extracellular to periplasm
   L-alanyl-L-histidine [extracellular space] ⇌ L-alanyl-L-histidine [periplasm]

195. L-alanyl-L-histidine transport via ABC system, periplasmatic
   L-alanyl-L-histidine [periplasm] + ATP [cytosol] + Water [cytosol] → ADP [cytosol] + L-alanyl-L-histidine [cytosol] + proton [cytosol] + hydrogenphosphate [cytosol]

196. L-alanyl-L-leucine diffusion extracellular to periplasm
   L-alanyl-L-leucine [extracellular space] ⇌ L-alanyl-L-leucine [periplasm]

197. L-alanyl-L-leucine transport via ABC system, periplasmatic
   L-alanyl-L-leucine [periplasm] + ATP [cytosol] + Water [cytosol] → ADP [cytosol] + L-alanyl-L-leucine [cytosol] + proton [cytosol] + hydrogenphosphate [cytosol]

198. L-alanyl-L-threonine diffusion extracellular to periplasm
   L-alanyl-L-threonine [extracellular space] ⇌ L-alanyl-L-threonine [periplasm]

199. L-alanyl-L-threonine transport via ABC system, periplasmatic
   L-alanyl-L-threonine [periplasm] + ATP [cytosol] + Water [cytosol] → ADP [cytosol] + L-alanyl-L-threonine [cytosol] + proton [cytosol] + hydrogenphosphate [cytosol]

200. D-alanine diffusion extracellular to periplasm
   D-alanine [extracellular space] ⇌ D-alanine [periplasm]

201. D-Alanine Transport via Proton Symport, periplasmatic
   D-alanine [periplasm] + proton [periplasm] ⇌ D-alanine [cytosol] + proton [cytosol]

202. L-alanine diffusion extracellular to periplasm
   L-alanine [extracellular space] ⇌ L-alanine [periplasm]

203. Transport of Alanine via Pat4, periplasmatic
   L-alanine [periplasm] ⇌ L-alanine [cytosol]

204. L-alanine transport in via proton symport, periplasmatic
   L-alanine [periplasm] + proton [periplasm] → L-alanine [cytosol] + proton [cytosol]

205. Allantoin diffusion extracellular to periplasm
   Allantoin [extracellular space] ⇌ Allantoin [periplasm]

206. Allatoin transport in via proton symport, periplasmatic
   Allantoin [periplasm] + proton [periplasm] ⇌ Allantoin [cytosol] + proton [cytosol]

207. 4-Hydroxyalprazolam Glucuronide diffusion extracellular to periplasm
   4-Hydroxyalprazolam Glucuronide [extracellular space] ⇌ 4-Hydroxyalprazolam Glucuronide [periplasm]

208. Glucuronate transport in via proton symport 4-Hydroxyalprazolam Glucuronide, periplasmatic
   4-Hydroxyalprazolam Glucuronide [periplasm] + proton [periplasm] → 4-Hydroxyalprazolam Glucuronide [cytosol] + proton [cytosol]

209. beta-glucuronidase reaction product export 4-Hydroxyalprazolam, periplasmatic
   4-Hydroxyalprazolam [cytosol] → 4-Hydroxyalprazolam [periplasm]

210. 4-Hydroxyalprazolam diffusion extracellular to periplasm
   4-Hydroxyalprazolam [extracellular space] ⇌ 4-Hydroxyalprazolam [periplasm]

211. Alpha-Hydroxyalprazolam Glucuronide diffusion extracellular to periplasm
   Alpha-Hydroxyalprazolam Glucuronide [extracellular space] ⇌ Alpha-Hydroxyalprazolam Glucuronide [periplasm]

212. Glucuronate transport in via proton symport Alpha-Hydroxyalprazolam Glucuronide, periplasmatic
   Alpha-Hydroxyalprazolam Glucuronide [periplasm] + proton [periplasm] → Alpha-Hydroxyalprazolam Glucuronide [cytosol] + proton [cytosol]

213. beta-glucuronidase reaction product export Alpha-Hydroxyalprazolam, periplasmatic
   Alpha-Hydroxyalprazolam [cytosol] → Alpha-Hydroxyalprazolam [periplasm]

214. Alpha-Hydroxyalprazolam diffusion extracellular to periplasm
   Alpha-Hydroxyalprazolam [extracellular space] ⇌ Alpha-Hydroxyalprazolam [periplasm]

215. Desmethylalfentanil Glucuronide (AM14 Glucuronide) diffusion extracellular to periplasm
   Desmethylalfentanil Glucuronide (AM14 Glucuronide) [extracellular space] ⇌ Desmethylalfentanil Glucuronide (AM14 Glucuronide) [periplasm]

216. Glucuronate transport in via proton symport Desmethylalfentanil Glucuronide (AM14 Glucuronide), periplasmatic
   Desmethylalfentanil Glucuronide (AM14 Glucuronide) [periplasm] + proton [periplasm] → Desmethylalfentanil Glucuronide (AM14 Glucuronide) [cytosol] + proton [cytosol]

217. beta-glucuronidase reaction product export Desmethylalfentanil (AM14), periplasmatic
   Desmethylalfentanil (AM14) [cytosol] → Desmethylalfentanil (AM14) [periplasm]

218. Desmethylalfentanil (AM14) diffusion extracellular to periplasm
   Desmethylalfentanil (AM14) [extracellular space] ⇌ Desmethylalfentanil (AM14) [periplasm]

219. beta-glucuronidase reaction product export AM1c (cyclosporine), periplasmatic
   AM1c (cyclosporine) [cytosol] → AM1c (cyclosporine) [periplasm]

220. AM1c (cyclosporine) diffusion extracellular to periplasm
   AM1c (cyclosporine) [extracellular space] ⇌ AM1c (cyclosporine) [periplasm]

221. AM1c-glucuronide (cyclosporine) diffusion extracellular to periplasm
   AM1c-glucuronide (cyclosporine) [extracellular space] ⇌ AM1c-glucuronide (cyclosporine) [periplasm]

222. Glucuronate transport in via proton symport AM1c-glucuronide (cyclosporine), periplasmatic
   AM1c-glucuronide (cyclosporine) [periplasm] + proton [periplasm] → AM1c-glucuronide (cyclosporine) [cytosol] + proton [cytosol]

223. N-(4-Hydroxyphenyl)Propanamide Glucuronide (AM5 Glucuronide) diffusion extracellular to periplasm
   N-(4-Hydroxyphenyl)Propanamide Glucuronide (AM5 Glucuronide) [extracellular space] ⇌ N-(4-Hydroxyphenyl)Propanamide Glucuronide (AM5 Glucuronide) [periplasm]

224. Glucuronate transport in via proton symport N-(4-Hydroxyphenyl)Propanamide Glucuronide (AM5 Glucuronide), periplasmatic
   N-(4-Hydroxyphenyl)Propanamide Glucuronide (AM5 Glucuronide) [periplasm] + proton [periplasm] → N-(4-Hydroxyphenyl)Propanamide Glucuronide (AM5 Glucuronide) [cytosol] + proton [cytosol]

225. beta-glucuronidase reaction product export N-(4-Hydroxyphenyl)Propanamide (AM5), periplasmatic
   N-(4-Hydroxyphenyl)Propanamide (AM5) [cytosol] → N-(4-Hydroxyphenyl)Propanamide (AM5) [periplasm]

226. N-(4-Hydroxyphenyl)Propanamide (AM5) diffusion extracellular to periplasm
   N-(4-Hydroxyphenyl)Propanamide (AM5) [extracellular space] ⇌ N-(4-Hydroxyphenyl)Propanamide (AM5) [periplasm]

227. Desmethylnoralfentanil Glucuronide (AM6 Glucuronide) diffusion extracellular to periplasm
   Desmethylnoralfentanil Glucuronide (AM6 Glucuronide) [extracellular space] ⇌ Desmethylnoralfentanil Glucuronide (AM6 Glucuronide) [periplasm]

228. Glucuronate transport in via proton symport Desmethylnoralfentanil Glucuronide (AM6 Glucuronide), periplasmatic
   Desmethylnoralfentanil Glucuronide (AM6 Glucuronide) [periplasm] + proton [periplasm] → Desmethylnoralfentanil Glucuronide (AM6 Glucuronide) [cytosol] + proton [cytosol]

229. beta-glucuronidase reaction product export Desmethylnoralfentanil (AM6), periplasmatic
   Desmethylnoralfentanil (AM6) [cytosol] → Desmethylnoralfentanil (AM6) [periplasm]

230. Desmethylnoralfentanil (AM6) diffusion extracellular to periplasm
   Desmethylnoralfentanil (AM6) [extracellular space] ⇌ Desmethylnoralfentanil (AM6) [periplasm]

231. Carboxylamiodarone Glucuronide (M19) diffusion extracellular to periplasm
   Carboxylamiodarone Glucuronide (M19) [extracellular space] ⇌ Carboxylamiodarone Glucuronide (M19) [periplasm]

232. Glucuronate transport in via proton symport Carboxylamiodarone Glucuronide (M19), periplasmatic
   Carboxylamiodarone Glucuronide (M19) [periplasm] + proton [periplasm] → Carboxylamiodarone Glucuronide (M19) [cytosol] + proton [cytosol]

233. beta-glucuronidase reaction product export Carboxylamiodarone (M12), periplasmatic
   Carboxylamiodarone (M12) [cytosol] → Carboxylamiodarone (M12) [periplasm]

234. Carboxylamiodarone (M12) diffusion extracellular to periplasm
   Carboxylamiodarone (M12) [extracellular space] ⇌ Carboxylamiodarone (M12) [periplasm]

235. Amiodarone Glucuronide (M16) diffusion extracellular to periplasm
   Amiodarone Glucuronide (M16) [extracellular space] ⇌ Amiodarone Glucuronide (M16) [periplasm]

236. Glucuronate transport in via proton symport Amiodarone Glucuronide (M16), periplasmatic
   Amiodarone Glucuronide (M16) [periplasm] + proton [periplasm] → Amiodarone Glucuronide (M16) [cytosol] + proton [cytosol]

237. beta-glucuronidase reaction product export Amiodarone, periplasmatic
   Amiodarone [cytosol] → Amiodarone [periplasm]

238. Amiodarone diffusion extracellular to periplasm
   Amiodarone [extracellular space] ⇌ Amiodarone [periplasm]

239. Amantadine M6 Glucuronide diffusion extracellular to periplasm
   Amantadine M6 Glucuronide [extracellular space] ⇌ Amantadine M6 Glucuronide [periplasm]

240. Glucuronate transport in via proton symport Amantadine M6 Glucuronide, periplasmatic
   Amantadine M6 Glucuronide [periplasm] + proton [periplasm] → Amantadine M6 Glucuronide [cytosol] + proton [cytosol]

241. beta-glucuronidase reaction product export Oxidation Product Of M3 M6, periplasmatic
   Oxidation Product Of M3 M6 [cytosol] → Oxidation Product Of M3 M6 [periplasm]

242. Oxidation Product Of M3 M6 diffusion extracellular to periplasm
   Oxidation Product Of M3 M6 [extracellular space] ⇌ Oxidation Product Of M3 M6 [periplasm]

243. 4-Aminobenzoylglycine Glucuronide diffusion extracellular to periplasm
   4-Aminobenzoylglycine Glucuronide [extracellular space] ⇌ 4-Aminobenzoylglycine Glucuronide [periplasm]

244. Glucuronate transport in via proton symport 4-Aminobenzoylglycine Glucuronide, periplasmatic
   4-Aminobenzoylglycine Glucuronide [periplasm] + proton [periplasm] → 4-Aminobenzoylglycine Glucuronide [cytosol] + proton [cytosol]

245. beta-glucuronidase reaction product export 4-Aminobenzoylglycine, periplasmatic
   4-Aminobenzoylglycine [cytosol] → 4-Aminobenzoylglycine [periplasm]

246. 4-Aminobenzoylglycine diffusion extracellular to periplasm
   4-Aminobenzoylglycine [extracellular space] ⇌ 4-Aminobenzoylglycine [periplasm]

247. 7-Amino Nitrozepam diffusion extracellular to periplasm
   7-Amino Nitrozepam [extracellular space] ⇌ 7-Amino Nitrozepam [periplasm]

248. L-arabinose diffusion extracellular to periplasm
   L-arabinose [extracellular space] ⇌ L-arabinose [periplasm]

249. L-arabinose transport via ABC system, periplasmatic, EC 3.6.3.17
   L-arabinose [periplasm] + ATP [cytosol] + Water [cytosol] → ADP [cytosol] + L-arabinose [cytosol] + proton [cytosol] + hydrogenphosphate [cytosol]

250. L-arabinose transport via proton symport, periplasmatic
   L-arabinose [periplasm] + proton [periplasm] ⇌ L-arabinose [cytosol] + proton [cytosol]

251. Arbutin diffusion extracellular to periplasm
   Arbutin [extracellular space] ⇌ Arbutin [periplasm]

252. arbutin transport via PEP:Pyr PTS, periplasmatic
   Arbutin [periplasm] + Phosphoenolpyruvate [cytosol] → Arbutin 6-phosphate [cytosol] + Pyruvate [cytosol]

253. L-arginine diffusion extracellular to periplasm
   L-arginine [extracellular space] ⇌ L-arginine [periplasm]

254. Y+Lat2 Utilized Transport, periplasmatic
   L-arginine [periplasm] + Ornithine [cytosol] ⇌ L-arginine [cytosol] + Ornithine [periplasm]

255. ornithine transport via ABC system, periplasmatic, EC 3.6.3.21
   ATP [cytosol] + Water [cytosol] + Ornithine [periplasm] → ADP [cytosol] + proton [cytosol] + Ornithine [cytosol] + hydrogenphosphate [cytosol]

256. putrescine/ornithine antiporter, periplasmatic
   Ornithine [cytosol] + Putrescine [periplasm] ⇌ Ornithine [periplasm] + Putrescine [cytosol]

257. Ornithine diffusion extracellular to periplasm
   Ornithine [extracellular space] ⇌ Ornithine [periplasm]

258. putrescine excretion (cytosol to extracellular), periplasmatic
   Putrescine [cytosol] → Putrescine [periplasm]

259. Putrescine-ABC transport, periplasmatic, EC 3.6.3.31
   ATP [cytosol] + Water [cytosol] + Putrescine [periplasm] → ADP [cytosol] + proton [cytosol] + hydrogenphosphate [cytosol] + Putrescine [cytosol]

260. putrescine transport in via proton symport, periplasmatic
   proton [periplasm] + Putrescine [periplasm] → proton [cytosol] + Putrescine [cytosol]

261. Putrescine diffusion extracellular to periplasm
   Putrescine [extracellular space] ⇌ Putrescine [periplasm]

262. arsenite diffusion extracellular to periplasm
   arsenite [extracellular space] ⇌ arsenite [periplasm]

263. arsenite transport via diffusion, periplasmatic
   arsenite [periplasm] ⇌ arsenite [cytosol]

264. arsenate diffusion extracellular to periplasm
   arsenate [extracellular space] ⇌ arsenate [periplasm]

265. Arsenate transport via permease, periplasmatic
   arsenate [periplasm] ⇌ arsenate [cytosol]

266. L-aspartate diffusion extracellular to periplasm
   L-aspartate [extracellular space] ⇌ L-aspartate [periplasm]

267. L-aspartate transport via ABC system, periplasmatic, EC 3.6.3.21
   L-aspartate [periplasm] + ATP [cytosol] + Water [cytosol] → ADP [cytosol] + L-aspartate [cytosol] + proton [cytosol] + hydrogenphosphate [cytosol]

268. Aspartate transport via proton symport (2 H), periplasmatic
   L-aspartate [periplasm] + 2 proton [periplasm] ⇌ L-aspartate [cytosol] + 2 proton [cytosol]

269. L-asparate transport via proton symport (3 H), periplasmatic
   L-aspartate [periplasm] + 3 proton [periplasm] → L-aspartate [cytosol] + 3 proton [cytosol]

270. beta-glucuronidase reaction product export atorvastatin-acid, periplasmatic
   atorvastatin-acid [cytosol] → atorvastatin-acid [periplasm]

271. atorvastatin-acid diffusion extracellular to periplasm
   atorvastatin-acid [extracellular space] ⇌ atorvastatin-acid [periplasm]

272. atorvastatin-acyl-glucuronide / G2 diffusion extracellular to periplasm
   atorvastatin-acyl-glucuronide / G2 [extracellular space] ⇌ atorvastatin-acyl-glucuronide / G2 [periplasm]

273. Glucuronate transport in via proton symport atorvastatin-acyl-glucuronide / G2, periplasmatic
   atorvastatin-acyl-glucuronide / G2 [periplasm] + proton [periplasm] → atorvastatin-acyl-glucuronide / G2 [cytosol] + proton [cytosol]

274. atorvastatin-ether-glucuronide -G1 diffusion extracellular to periplasm
   atorvastatin-ether-glucuronide -G1 [extracellular space] ⇌ atorvastatin-ether-glucuronide -G1 [periplasm]

275. Glucuronate transport in via proton symport atorvastatin-ether-glucuronide -G1, periplasmatic
   atorvastatin-ether-glucuronide -G1 [periplasm] + proton [periplasm] → atorvastatin-ether-glucuronide -G1 [cytosol] + proton [cytosol]

276. atorvastatin-lactone-ether-glucuronide / G3 diffusion extracellular to periplasm
   atorvastatin-lactone-ether-glucuronide / G3 [extracellular space] ⇌ atorvastatin-lactone-ether-glucuronide / G3 [periplasm]

277. Glucuronate transport in via proton symport atorvastatin-lactone-ether-glucuronide / G3, periplasmatic
   atorvastatin-lactone-ether-glucuronide / G3 [periplasm] + proton [periplasm] → atorvastatin-lactone-ether-glucuronide / G3 [cytosol] + proton [cytosol]

278. beta-glucuronidase reaction product export atorvastatin-lactone, periplasmatic
   atorvastatin-lactone [cytosol] → atorvastatin-lactone [periplasm]

279. atorvastatin-lactone diffusion extracellular to periplasm
   atorvastatin-lactone [extracellular space] ⇌ atorvastatin-lactone [periplasm]

280. Bis-(P-Hydroxy-Phenyl)-Pyridyl-2-Methane Glucuronide diffusion extracellular to periplasm
   Bis-(P-Hydroxy-Phenyl)-Pyridyl-2-Methane Glucuronide [extracellular space] ⇌ Bis-(P-Hydroxy-Phenyl)-Pyridyl-2-Methane Glucuronide [periplasm]

281. Glucuronate transport in via proton symport Bis-(P-Hydroxy-Phenyl)-Pyridyl-2-Methane Glucuronide, periplasmatic
   Bis-(P-Hydroxy-Phenyl)-Pyridyl-2-Methane Glucuronide [periplasm] + proton [periplasm] → Bis-(P-Hydroxy-Phenyl)-Pyridyl-2-Methane Glucuronide [cytosol] + proton [cytosol]

282. beta-glucuronidase reaction product export (Bis-(P-Hydroxyphenyl)-Pyridyl-2-Methane, periplasmatic
   (Bis-(P-Hydroxyphenyl)-Pyridyl-2-Methane [cytosol] → (Bis-(P-Hydroxyphenyl)-Pyridyl-2-Methane [periplasm]

283. (Bis-(P-Hydroxyphenyl)-Pyridyl-2-Methane diffusion extracellular to periplasm
   (Bis-(P-Hydroxyphenyl)-Pyridyl-2-Methane [extracellular space] ⇌ (Bis-(P-Hydroxyphenyl)-Pyridyl-2-Methane [periplasm]

284. beta-glucuronidase reaction product export BILR 355, periplasmatic
   BILR 355 [cytosol] → BILR 355 [periplasm]

285. BILR 355 diffusion extracellular to periplasm
   BILR 355 [extracellular space] ⇌ BILR 355 [periplasm]

286. BILR M10 diffusion extracellular to periplasm
   BILR M10 [extracellular space] ⇌ BILR M10 [periplasm]

287. Glucuronate transport in via proton symport BILR M10, periplasmatic
   BILR M10 [periplasm] + proton [periplasm] → BILR M10 [cytosol] + proton [cytosol]

288. BILR M12 diffusion extracellular to periplasm
   BILR M12 [extracellular space] ⇌ BILR M12 [periplasm]

289. Glucuronate transport in via proton symport BILR M12, periplasmatic
   BILR M12 [periplasm] + proton [periplasm] → BILR M12 [cytosol] + proton [cytosol]

290. beta-glucuronidase reaction product export BILR M14, periplasmatic
   BILR M14 [cytosol] → BILR M14 [periplasm]

291. BILR M14 diffusion extracellular to periplasm
   BILR M14 [extracellular space] ⇌ BILR M14 [periplasm]

292. BILR M15 diffusion extracellular to periplasm
   BILR M15 [extracellular space] ⇌ BILR M15 [periplasm]

293. Glucuronate transport in via proton symport BILR M15, periplasmatic
   BILR M15 [periplasm] + proton [periplasm] → BILR M15 [cytosol] + proton [cytosol]

294. BILR M16 diffusion extracellular to periplasm
   BILR M16 [extracellular space] ⇌ BILR M16 [periplasm]

295. Glucuronate transport in via proton symport BILR M16, periplasmatic
   BILR M16 [periplasm] + proton [periplasm] → BILR M16 [cytosol] + proton [cytosol]

296. beta-glucuronidase reaction product export BILR M7, periplasmatic
   BILR M7 [cytosol] → BILR M7 [periplasm]

297. BILR M7 diffusion extracellular to periplasm
   BILR M7 [extracellular space] ⇌ BILR M7 [periplasm]

298. Bosentan Glucuronide diffusion extracellular to periplasm
   Bosentan Glucuronide [extracellular space] ⇌ Bosentan Glucuronide [periplasm]

299. Glucuronate transport in via proton symport Bosentan Glucuronide, periplasmatic
   Bosentan Glucuronide [periplasm] + proton [periplasm] → Bosentan Glucuronide [cytosol] + proton [cytosol]

300. beta-glucuronidase reaction product export Bosentan, periplasmatic
   Bosentan [cytosol] → Bosentan [periplasm]

301. Bosentan diffusion extracellular to periplasm
   Bosentan [extracellular space] ⇌ Bosentan [periplasm]

302. Biotin diffusion extracellular to periplasm
   Biotin [extracellular space] ⇌ Biotin [periplasm]

303. Biotin uptake via permease (reversible), periplasmatic
   Biotin [periplasm] ⇌ Biotin [cytosol]

304. butanesulfonate diffusion extracellular to periplasm
   butanesulfonate [extracellular space] ⇌ butanesulfonate [periplasm]

305. butanesulfonate transport via ABC system, periplasmatic
   ATP [cytosol] + butanesulfonate [periplasm] + Water [cytosol] → ADP [cytosol] + butanesulfonate [cytosol] + proton [cytosol] + hydrogenphosphate [cytosol]

306. Benzoic Acid Glucuronide diffusion extracellular to periplasm
   Benzoic Acid Glucuronide [extracellular space] ⇌ Benzoic Acid Glucuronide [periplasm]

307. Glucuronate transport in via proton symport Benzoic Acid Glucuronide, periplasmatic
   Benzoic Acid Glucuronide [periplasm] + proton [periplasm] → Benzoic Acid Glucuronide [cytosol] + proton [cytosol]

308. beta-glucuronidase reaction product export Benzoate, periplasmatic
   benzoate [cytosol] → benzoate [periplasm]

309. benzoate diffusion extracellular to periplasm
   benzoate [extracellular space] ⇌ benzoate [periplasm]

310. chenodeoxycholate diffusion extracellular to periplasm
   chenodeoxycholate [extracellular space] ⇌ chenodeoxycholate [periplasm]

311. Bile acid transport, chenodeoxycholate, periplasmatic
   chenodeoxycholate [periplasm] + proton [periplasm] ⇌ chenodeoxycholate [cytosol] + proton [cytosol]

312. calcium(2+) diffusion extracellular to periplasm, EC 3.6.3.8
   calcium(2+) [extracellular space] ⇌ calcium(2+) [periplasm]

313. Calcium transport via proton antiport, irreversible, periplasmatic
   calcium(2+) [periplasm] + proton [cytosol] → calcium(2+) [cytosol] + proton [periplasm]

314. S-carboxy ibuprofen glucuronide diffusion extracellular to periplasm
   S-carboxy ibuprofen glucuronide [extracellular space] ⇌ S-carboxy ibuprofen glucuronide [periplasm]

315. Glucuronate transport in via proton symport (in),S-carboxy ibuprofen glucuronide, periplasmatic
   S-carboxy ibuprofen glucuronide [periplasm] + proton [periplasm] → S-carboxy ibuprofen glucuronide [cytosol] + proton [cytosol]

316. beta-glucuronidase reaction product export,S-carboxy ibuprofen, periplasmatic
   S-carboxy ibuprofen [cytosol] → S-carboxy ibuprofen [periplasm]

317. S-carboxy ibuprofen diffusion extracellular to periplasm
   S-carboxy ibuprofen [extracellular space] ⇌ S-carboxy ibuprofen [periplasm]

318. Cob(I)alamin diffusion extracellular to periplasm
   Cob(I)alamin [extracellular space] ⇌ Cob(I)alamin [periplasm]

319. Cob(1)alamin transport via ABC system, periplasmatic, EC 3.6.3.33
   ATP [cytosol] + Cob(I)alamin [periplasm] + Water [cytosol] → ADP [cytosol] + Cob(I)alamin [cytosol] + proton [cytosol] + hydrogenphosphate [cytosol]

320. Cobalamin secretion, periplasmatic
   Cob(I)alamin [cytosol] → Cob(I)alamin [periplasm]

321. Cob(II)alamin diffusion extracellular to periplasm
   Cob(II)alamin [extracellular space] ⇌ Cob(II)alamin [periplasm]

322. Cob(II)alamin transport via ABC system, periplasmatic
   ATP [cytosol] + Cob(II)alamin [periplasm] + Water [cytosol] → ADP [cytosol] + Cob(II)alamin [cytosol] + proton [cytosol] + hydrogenphosphate [cytosol]

323. Carbamazepine Glucuronide diffusion extracellular to periplasm
   Carbamazepine Glucuronide [extracellular space] ⇌ Carbamazepine Glucuronide [periplasm]

324. Glucuronate transport in via proton symport Carbamazepine Glucuronide, periplasmatic
   Carbamazepine Glucuronide [periplasm] + proton [periplasm] → Carbamazepine Glucuronide [cytosol] + proton [cytosol]

325. beta-glucuronidase reaction product export Carbamazepine, periplasmatic
   Carbamazepine [cytosol] → Carbamazepine [periplasm]

326. Carbamazepine diffusion extracellular to periplasm
   Carbamazepine [extracellular space] ⇌ Carbamazepine [periplasm]

327. cadmium transport out via ABC system, periplasmatic
   ATP [cytosol] + Cadmium [cytosol] + Water [cytosol] → ADP [cytosol] + Cadmium [periplasm] + proton [cytosol] + hydrogenphosphate [cytosol]

328. Cadmium diffusion extracellular to periplasm
   Cadmium [extracellular space] ⇌ Cadmium [periplasm]

329. CD6168 Glucuronide diffusion extracellular to periplasm
   CD6168 Glucuronide [extracellular space] ⇌ CD6168 Glucuronide [periplasm]

330. Glucuronate transport in via proton symport CD6168 Glucuronide, periplasmatic
   CD6168 Glucuronide [periplasm] + proton [periplasm] → CD6168 Glucuronide [cytosol] + proton [cytosol]

331. beta-glucuronidase reaction product export CD6168, periplasmatic
   CD6168 [cytosol] → CD6168 [periplasm]

332. CD6168 diffusion extracellular to periplasm
   CD6168 [extracellular space] ⇌ CD6168 [periplasm]

333. cellobiose diffusion extracellular to periplasm
   cellobiose [extracellular space] ⇌ cellobiose [periplasm]

334. cellobiose transport via PEPPyr PTS, periplasmatic
   cellobiose [periplasm] + Phosphoenolpyruvate [cytosol] → 6-Phospho-beta-D-glucosyl-(1,4)-D-glucose [cytosol] + Pyruvate [cytosol]

335. L-cysteinylglycine diffusion extracellular to periplasm
   L-cysteinylglycine [extracellular space] ⇌ L-cysteinylglycine [periplasm]

336. L-cysteinylglycine transport via ABC system, periplasmatic
   ATP [cytosol] + L-cysteinylglycine [periplasm] + Water [cytosol] → ADP [cytosol] + L-cysteinylglycine [cytosol] + proton [cytosol] + hydrogenphosphate [cytosol]

337. Chloramphenicol 3-Glucuronide diffusion extracellular to periplasm
   Chloramphenicol 3-Glucuronide [extracellular space] ⇌ Chloramphenicol 3-Glucuronide [periplasm]

338. Glucuronate transport in via proton symport Chloramphenicol 3-Glucuronide, periplasmatic
   Chloramphenicol 3-Glucuronide [periplasm] + proton [periplasm] → Chloramphenicol 3-Glucuronide [cytosol] + proton [cytosol]

339. beta-glucuronidase reaction product export Chloramphenicol, periplasmatic
   Chloramphenicol [cytosol] → Chloramphenicol [periplasm]

340. Chloramphenicol diffusion extracellular to periplasm
   Chloramphenicol [extracellular space] ⇌ Chloramphenicol [periplasm]

341. Cholate diffusion extracellular to periplasm
   Cholate [extracellular space] ⇌ Cholate [periplasm]

342. Bile acid transport, cholate, periplasmatic
   Cholate [periplasm] + proton [periplasm] ⇌ Cholate [cytosol] + proton [cytosol]

343. Choline diffusion extracellular to periplasm
   Choline [extracellular space] ⇌ Choline [periplasm]

344. choline transport via proton symport, reversible, periplasmatic
   Choline [periplasm] + proton [periplasm] ⇌ Choline [cytosol] + proton [cytosol]

345. trans-Cinnamate diffusion extracellular to periplasm
   trans-Cinnamate [extracellular space] ⇌ trans-Cinnamate [periplasm]

346. trans-Cinnamate transport in via proton symport reversible, periplasmatic
   trans-Cinnamate [periplasm] + proton [periplasm] ⇌ trans-Cinnamate [cytosol] + proton [cytosol]

347. Citrate diffusion extracellular to periplasm
   Citrate [extracellular space] ⇌ Citrate [periplasm]

348. Citrate transport via succinate antiport, periplasmatic
   Citrate [periplasm] + Succinate [cytosol] ⇌ Citrate [cytosol] + Succinate [periplasm]

349. succinate transport via proton symport (2 H), periplasmatic
   2 proton [periplasm] + Succinate [periplasm] → 2 proton [cytosol] + Succinate [cytosol]

350. Succinate transport via diffusion, periplasmatic
   Succinate [cytosol] ⇌ Succinate [periplasm]

351. Succintate transport via proton symport (3 H), periplasmatic
   3 proton [periplasm] + Succinate [periplasm] → 3 proton [cytosol] + Succinate [cytosol]

352. Succinate diffusion extracellular to periplasm
   Succinate [extracellular space] ⇌ Succinate [periplasm]

353. Carboxycelecoxib Glucuronide diffusion extracellular to periplasm
   Carboxycelecoxib Glucuronide [extracellular space] ⇌ Carboxycelecoxib Glucuronide [periplasm]

354. Glucuronate transport in via proton symport Carboxycelecoxib Glucuronide, periplasmatic
   Carboxycelecoxib Glucuronide [periplasm] + proton [periplasm] → Carboxycelecoxib Glucuronide [cytosol] + proton [cytosol]

355. beta-glucuronidase reaction product export Carboxycelecoxib, periplasmatic
   Carboxycelecoxib [cytosol] → Carboxycelecoxib [periplasm]

356. Carboxycelecoxib diffusion extracellular to periplasm
   Carboxycelecoxib [extracellular space] ⇌ Carboxycelecoxib [periplasm]

357. Celecoxib Glucuronide diffusion extracellular to periplasm
   Celecoxib Glucuronide [extracellular space] ⇌ Celecoxib Glucuronide [periplasm]

358. Glucuronate transport in via proton symport Celecoxib Glucuronide, periplasmatic
   Celecoxib Glucuronide [periplasm] + proton [periplasm] → Celecoxib Glucuronide [cytosol] + proton [cytosol]

359. beta-glucuronidase reaction product export Celecoxib, periplasmatic
   Celecoxib [cytosol] → Celecoxib [periplasm]

360. Celecoxib diffusion extracellular to periplasm
   Celecoxib [extracellular space] ⇌ Celecoxib [periplasm]

361. beta-glucuronidase reaction product export Clopidogrel Carboxylic Acid, periplasmatic
   Clopidogrel Carboxylic Acid [cytosol] → Clopidogrel Carboxylic Acid [periplasm]

362. Clopidogrel Carboxylic Acid diffusion extracellular to periplasm
   Clopidogrel Carboxylic Acid [extracellular space] ⇌ Clopidogrel Carboxylic Acid [periplasm]

363. Clopidogrel Acyl-Beta-D-Glucuronide diffusion extracellular to periplasm
   Clopidogrel Acyl-Beta-D-Glucuronide [extracellular space] ⇌ Clopidogrel Acyl-Beta-D-Glucuronide [periplasm]

364. Glucuronate transport in via proton symport Clopidogrel Acyl-Beta-D-Glucuronide, periplasmatic
   Clopidogrel Acyl-Beta-D-Glucuronide [periplasm] + proton [periplasm] → Clopidogrel Acyl-Beta-D-Glucuronide [cytosol] + proton [cytosol]

365. Chloride diffusion extracellular to periplasm
   Chloride [extracellular space] ⇌ Chloride [periplasm]

366. Major Facilitator(MFS) TCDB:2.A.1.14.6, periplasmatic
   Chloride [periplasm] ⇌ Chloride [cytosol]

367. carbon dioxide diffusion extracellular to periplasm
   Carbon dioxide [extracellular space] ⇌ Carbon dioxide [periplasm]

368. CO2 Transporter via Diffusion, periplasmatic
   Carbon dioxide [periplasm] ⇌ Carbon dioxide [cytosol]

369. Co2+ diffusion extracellular to periplasm
   Co2+ [extracellular space] ⇌ Co2+ [periplasm]

370. cobalt transport in/out via permease (no H+), periplasmatic
   Co2+ [cytosol] ⇌ Co2+ [periplasm]

371. L-Carnitine diffusion extracellular to periplasm
   L-Carnitine [extracellular space] ⇌ L-Carnitine [periplasm]

372. Carnitine/butyrobetaine antiporter, periplasmatic
   L-Carnitine [periplasm] + gamma-butyrobetaine [cytosol] ⇌ L-Carnitine [cytosol] + gamma-butyrobetaine [periplasm]

373. gamma-butyrobetaine diffusion extracellular to periplasm
   gamma-butyrobetaine [extracellular space] ⇌ gamma-butyrobetaine [periplasm]

374. beta-glucuronidase reaction product export cerivastatin-M1, periplasmatic
   cerivastatin-M1 [cytosol] → cerivastatin-M1 [periplasm]

375. cerivastatin-M1 diffusion extracellular to periplasm
   cerivastatin-M1 [extracellular space] ⇌ cerivastatin-M1 [periplasm]

376. beta-glucuronidase reaction product export cerivastatin-M23, periplasmatic
   cerivastatin-M23 [cytosol] → cerivastatin-M23 [periplasm]

377. cerivastatin-M23 diffusion extracellular to periplasm
   cerivastatin-M23 [extracellular space] ⇌ cerivastatin-M23 [periplasm]

378. cytosine diffusion extracellular to periplasm
   cytosine [extracellular space] ⇌ cytosine [periplasm]